One subsystem of TBhypo3815 (celawson87/reverseEcology), a genome-scale metabolic model of an organism or community that the file does not name: 14 reactions and 20 genes.
The model file names no subsystems; reactions are grouped by the subsystem or pathway that their identifiers have in BiGG, VMH, KEGG or MetaCyc, so a group may be only a fragment of its pathway.

- H2O + S-Adenosyl-homocysteine <-> Adenine + S-Ribosylhomocysteine in the cytosol. S-Adenosyl-L-homocysteine homocysteinylribohydrolase (EC 3.2.2.9), encoded by TBhypo3815_CDS_4421 and TBhypo3815_CDS_4421.
- Phosphate + H+ + 5-Methylthioadenosine <-> Adenine + methylthioribose-1-phosphate in the cytosol. 5'-Methylthioadenosine:orthophosphate (EC 2.4.2.28), encoded by TBhypo3815_CDS_4057.
- H2O + 5-Methylthioadenosine <-> Adenine + 5-Methylthio-D-ribose in the cytosol. Methylthioadenosine methylthioribohydrolase (EC 3.2.2.16, 3.2.2.9), encoded by TBhypo3815_CDS_4421 and TBhypo3815_CDS_4421.
- Acetyl-CoA + L-Serine -> CoA + O-Acetyl-L-serine in the cytosol. serine O-acetyltransferase (EC 2.3.1.30), encoded by TBhypo3815_CDS_3302.
- H2S + O-Acetyl-L-serine -> Acetate + H+ + L-Cysteine in the cytosol. O3-Acetyl-L-serine acetate-lyase (adding hydrogen sulfide) (EC 2.5.1.47, 2.5.1.65), encoded by TBhypo3815_CDS_4156 or TBhypo3815_CDS_3305 or TBhypo3815_CDS_4365.
- H2O + L-Cysteine -> NH3 + Pyruvate + H2S in the cytosol. L-Cysteine L-homocysteine-lyase (deaminating) (EC 4.1.99.1, 4.4.1.1, 4.4.1.28), encoded by TBhypo3815_CDS_2793.
- H2S + O-Acetyl-L-homoserine -> Acetate + H+ + Homocysteine in the cytosol. O-Acetyl-L-homoserine acetate-lyase (adding methanethiol) (EC 2.5.1.49, 4.2.99.10), encoded by TBhypo3815_CDS_3678 or TBhypo3815_CDS_3746 or TBhypo3815_CDS_4734.
- Homocysteine + 5-Methyltetrahydrofolate <-> L-Methionine + Tetrahydrofolate in the cytosol. 5-Methyltetrahydrofolate:L-homocysteine S-methyltransferase (EC 2.1.1.13), encoded by TBhypo3815_CDS_3348 or TBhypo3815_CDS_3611 or TBhypo3815_CDS_3239 or TBhypo3815_CDS_5054 or TBhypo3815_CDS_2875 or TBhypo3815_CDS_5052.
- H2O + ATP + L-Methionine -> Phosphate + PPi + S-Adenosyl-L-methionine in the cytosol. ATP:L-methione S-adenosyltransferase (EC 2.5.1.6), encoded by TBhypo3815_CDS_4093.
- H2O + L-Methionine + trdox <-> L-Methionine S-oxide + trdrd in the cytosol. L-methionine:oxidized-thioredoxin S-oxidoreductase (EC 1.8.4.13, 1.8.4.14), encoded by TBhypo3815_CDS_2663.
- H2S2O3 + O-Acetyl-L-homoserine + trdrd -> Acetate + Sulfite + Homocysteine + trdox in the cytosol. O-Acetyl-L-homoserine acetate-lyase (adding methanethiol), encoded by TBhypo3815_CDS_3678 or TBhypo3815_CDS_3746 or TBhypo3815_CDS_4734.
- H2O + S-Adenosyl-homocysteine <-> Homocysteine + Adenosine in the cytosol. S-Adenosyl-L-homocysteine hydrolase (EC 3.3.1.1), encoded by TBhypo3815_CDS_3750.
- H2S + O-Succinyl-L-homoserine -> Succinate + H+ + Homocysteine in the cytosol. O-Succinyl-L-homoserine succinate-lyase (adding cysteine) (EC 2.5.1.-, 2.5.1.48), encoded by TBhypo3815_CDS_3678 or TBhypo3815_CDS_3746 or TBhypo3815_CDS_4734.
- Acetyl-CoA + L-Homoserine -> CoA + O-Acetyl-L-homoserine in the cytosol. Acetyl-CoA:L-homoserine O-acetyltransferase (EC 2.3.1.31), encoded by TBhypo3815_CDS_4733.

Genes: TBhypo3815_CDS_3678, TBhypo3815_CDS_3746, TBhypo3815_CDS_4734, TBhypo3815_CDS_4156, TBhypo3815_CDS_3305, TBhypo3815_CDS_4365, TBhypo3815_CDS_4421, TBhypo3815_CDS_4057, TBhypo3815_CDS_3348, TBhypo3815_CDS_3611, TBhypo3815_CDS_3239, TBhypo3815_CDS_5054, TBhypo3815_CDS_2875, TBhypo3815_CDS_5052, TBhypo3815_CDS_3302, TBhypo3815_CDS_2793, TBhypo3815_CDS_4733, TBhypo3815_CDS_4093, TBhypo3815_CDS_3750, TBhypo3815_CDS_2663

Subsystem: Cysteine and methionine metabolism